One subsystem of Path2Models BMID000000142250, a genome-scale metabolic model of Escherichia coli O55:H7 str. RM12579: 24 reactions and 25 genes.
The model assigns no subsystems; reactions are grouped by the KEGG pathway of their KEGG reaction, so a group may be only a fragment of its pathway. Arrows are two-way because the pipeline did not curate directions.

1. D-Ribulose-5-phosphate 3-epimerase, EC 5.1.3.1
   D-xylulose 5-phosphate(2-) <=> D-ribulose 5-phosphate(2-)  (intracellular)
   Genes: ECO55CA74_19495
   KEGG R01529

2. ATP:D-ribulose 5-phosphotransferase, EC 2.7.1.16, 2.7.1.47
   H(+) + D-ribulose 5-phosphate(2-) + ADP <=> ATP + D-Ribulose  (intracellular)
   Genes: ECO55CA74_00320
   KEGG R01526

3. beta-D-glucuronoside glucuronosohydrolase, EC 3.2.1.31
   acceptor beta-D-glucuronoside + H2O <=> D-glucopyranuronate + a primary alcohol  (intracellular)
   Genes: ECO55CA74_09880
   KEGG R01478

4. D-glucuronate aldose-ketose-isomerase, EC 5.3.1.12
   D-glucopyranuronate <=> D-fructuronate  (intracellular)
   Genes: ECO55CA74_18190
   KEGG R01482

5. D-Mannonate:NAD+ 5-oxidoreductase, EC 1.1.1.57
   H(+) + NADH(2-) + D-fructuronate <=> D-mannonate + NAD(+)  (intracellular)
   Genes: ECO55CA74_24685
   KEGG R02454

6. D-mannonate hydro-lyase, EC 4.2.1.8
   H2O + 2-dehydro-3-deoxy-D-gluconate <=> D-mannonate  (intracellular)
   Genes: ECO55CA74_24680
   KEGG R05606

7. D-arabinitol:NAD 4-oxidoreductase, EC 1.1.1.11
   H(+) + NADH(2-) + D-Xylulose <=> D-arabinitol + NAD(+)  (intracellular)
   Genes: ECO55CA74_12590
   KEGG R05604

8. UDP-glucose:NAD+ 6-oxidoreductase, EC 1.1.1.22
   H2O + UDP-D-glucose(2-) + 2 NAD(+) <=> 3 H(+) + 2 NADH(2-) + UDP-alpha-D-glucuronate(3-)  (intracellular)
   Genes: ECO55CA74_12255
   KEGG R00286

9. D-Altronate:NAD+ 3-oxidoreductase, EC 1.1.1.57, 1.1.1.58
   H(+) + NADH(2-) + D-Tagaturonate <=> D-altronate + NAD(+)  (intracellular)
   Genes: ECO55CA74_09245
   KEGG R02555

10. D-altronate hydro-lyase (2-dehydro-3-deoxy-D-gluconate-forming), EC 4.2.1.7
   H2O + 2-dehydro-3-deoxy-D-gluconate <=> D-altronate  (intracellular)
   Genes: ECO55CA74_18185
   KEGG R01540

11. 2-Dehydro-3-deoxy-D-gluconate:NAD+ 5-oxidoreductase, EC 1.1.1.125, 1.1.1.127
   H(+) + NADH(2-) + 3-deoxy-D-glycero-hexo-2,5-diulosonate <=> 2-dehydro-3-deoxy-D-gluconate + NAD(+)  (intracellular)
   Genes: ECO55CA74_16665
   KEGG R01542

12. L-Arabinose aldose-ketose-isomerase, EC 5.3.1.4
   L-arabinopyranose <=> L-Ribulose  (intracellular)
   Genes: ECO55CA74_00315
   KEGG R01761

13. ATP:L-ribulose 5-phosphotransferase, EC 2.7.1.16
   H(+) + ADP + L-ribulose 5-phosphate(2-) <=> L-Ribulose + ATP  (intracellular)
   Genes: ECO55CA74_00320
   KEGG R02439

14. L-ribulose-5-phosphate 4-epimerase, EC 5.1.3.4
   D-xylulose 5-phosphate(2-) <=> L-ribulose 5-phosphate(2-)  (intracellular)
   Genes: ECO55CA74_00310 or ECO55CA74_24095
   KEGG R05850

15. L-ribulose-5-phosphate 3-epimerase, EC 5.-.-.-, 5.1.3.1, 5.1.3.22
   L-xylulose 5-phosphate(2-) <=> L-ribulose 5-phosphate(2-)  (intracellular)
   Genes: ECO55CA74_24090
   KEGG R03244

16. ATP:D-xylulose 5-phosphotransferase, EC 2.7.1.17
   H(+) + D-xylulose 5-phosphate(2-) + ADP <=> ATP + D-Xylulose  (intracellular)
   Genes: ECO55CA74_12585 or ECO55CA74_20615
   KEGG R01639

17. D-xylose aldose-ketose-isomerase, EC 5.3.1.5
   D-xylose <=> D-Xylulose  (intracellular)
   Genes: ECO55CA74_20620
   KEGG R01432

18. UTP:alpha-D-glucose-1-phosphate uridylyltransferase, EC 2.7.7.9
   H(+) + diphosphate(3-) + UDP-D-glucose(2-) <=> H(+) + UTP (3-) + alpha-D-glucose 1-phosphate(2-)  (intracellular)
   Genes: ECO55CA74_07345 or ECO55CA74_12335
   KEGG R00289

19. D-Galacturonate aldose-ketose-isomerase, EC 5.3.1.12
   D-Tagaturonate <=> alpha-D-galacturonate  (intracellular)
   Genes: ECO55CA74_18190
   KEGG R01983

20. Pectin pectylhydrolase, EC 3.1.1.11
   H2O + a pectin <=> methanol + Pectate  (intracellular)
   Genes: ECO55CA74_04540
   KEGG R02362, R06250

21. 5-Dehydro-4-deoxy-D-glucuronate ketol-isomerase, EC 5.3.1.17
   5-dehydro-4-deoxy-D-glucuronate <=> 3-deoxy-D-glycero-hexo-2,5-diulosonate  (intracellular)
   Genes: ECO55CA74_16670
   KEGG R04383

22. ATP:L-xylulose 1-phosphotransferase, EC 2.7.1.5
   ATP + L-Xylulose <=> ADP + L-Xylulose 1-phosphate  (intracellular)
   Genes: ECO55CA74_22565
   KEGG R01902

23. L-xylulose 1-phosphate glycolaldehyde-lyase (glycerone-phosphate-forming), EC 4.1.2.19
   H(+) + glycolaldehyde + glycerone phosphate <=> L-Xylulose 1-phosphate  (intracellular)
   Genes: ECO55CA74_22555
   KEGG R01785

24. 3-dehydro-L-gulonate-6-phosphate carboxy-lyase, EC 4.1.1.85
   H(+) + 3-dehydro-L-gulonate 6-phosphate <=> L-xylulose 5-phosphate(2-) + CO(2)  (intracellular)
   Genes: ECO55CA74_24085
   KEGG R07125

Genes: ECO55CA74_19495, ECO55CA74_09880, ECO55CA74_00315, ECO55CA74_00320, ECO55CA74_00310, ECO55CA74_24095, ECO55CA74_12590, ECO55CA74_12585, ECO55CA74_20615, ECO55CA74_20620, ECO55CA74_07345, ECO55CA74_12335, ECO55CA74_12255, ECO55CA74_18190, ECO55CA74_24685, ECO55CA74_24680, ECO55CA74_18185, ECO55CA74_09245, ECO55CA74_04540, ECO55CA74_16670, ECO55CA74_16665, ECO55CA74_22565, ECO55CA74_22555, ECO55CA74_24085, ECO55CA74_24090

Subsystem: Pentose and glucuronate interconversions